iECO26_1355 (pascalaldo/bigg_models_data): Murein Recycling
Organism: an organism or community that the file does not name
38 reactions and 29 genes.

reaction | equation | compartment | EC | gene rule | PMID
D-alanine-D-alanine dipeptidase | H2O + D-Alanyl-D-alanine -> 2 D-Alanine | cytosol | 3.4.13.22 | ECO26_2086 | -
murein D,D-endopeptidase (murein3px4p) (periplasm) | two disacharide linked murein units, tripeptide crosslinked tetrapeptide (A2pm->D-ala) (middle of chain) + H2O -> two linked disacharide tetrapeptide and tripeptide murein units (uncrosslinked, middle of chain) | periplasm | - | ECO26_4286 or ECO26_3316 or ECO26_3047 | -
murein lytic transglycosylase (murein4p3p) (periplasm) | two linked disacharide tetrapeptide and tripeptide murein units (uncrosslinked, middle of chain) -> N-Acetyl-D-glucosamine(anhydrous)N-Acetylmuramyl-tripeptide + N-Acetyl-D-glucosamine(anhydrous)N-Acetylmuramyl-tetrapeptide | periplasm | - | ECO26_1706 or ECO26_3605 or ECO26_4065 or ECO26_5598 or ECO26_3883 or ECO26_3764 | -
N-Acetyl-D-glucosamine(anhydrous)N-Acetylmuramyl-tripeptide amidase (periplasm) | H2O + N-Acetyl-D-glucosamine(anhydrous)N-Acetylmuramyl-tripeptide -> L-alanine-D-glutamate-meso-2,6-diaminoheptanedioate + N-Acetyl-D-glucosamine(anhydrous)N-Acetylmuramic acid | periplasm | - | ECO26_3487 or ECO26_3889 or ECO26_5335 | -
tripeptide (LalaDgluMdap) transport via ABC system (periplasm) | L-alanine-D-glutamate-meso-2,6-diaminoheptanedioate [periplasm] + H2O [cytosol] + ATP [cytosol] -> ADP [cytosol] + L-alanine-D-glutamate-meso-2,6-diaminoheptanedioate [cytosol] + H+ [cytosol] + Phosphate [cytosol] | several | - | ECO26_1899 and ECO26_1755 and ECO26_1756 and ECO26_1757 and ECO26_1758 | -
L-alanyl-gamma-D-glutamyl-meso-diaminopimelate hydrolase | H2O + L-alanine-D-glutamate-meso-2,6-diaminoheptanedioate -> meso-2,6-Diaminoheptanedioate + L-alanine-D-glutamate | cytosol | - | ECO26_1894 | -
L-alanyl-gamma-glutamate epimerase | L-alanine-D-glutamate <-> L-alanine-L-glutamate | cytosol | 5.1.1.20 | ECO26_1893 | -
L-alanyl-gamma-L-glutamate peptidase | L-alanine-L-glutamate + H2O -> L-Glutamate + L-Alanine | cytosol | 3.4.13.18 | ECO26_0293 | -
UDP-N-acetylmuramate:L-alanyl-gamma-D-glutamyl-meso-diaminopimelate ligase | UDP-N-acetylmuramate + ATP + L-alanine-D-glutamate-meso-2,6-diaminoheptanedioate -> ADP + H+ + Phosphate + UDP-N-acetylmuramoyl-L-alanyl-D-gamma-glutamyl-meso-2,6-diaminopimelate | cytosol | - | ECO26_5400 | -
GlcNAc-anhMurNAc transport in via proton symport (periplasm) | H+ [periplasm] + N-Acetyl-D-glucosamine(anhydrous)N-Acetylmuramic acid [periplasm] -> N-Acetyl-D-glucosamine(anhydrous)N-Acetylmuramic acid [cytosol] + H+ [cytosol] | several | - | ECO26_0468 | -
N-Acetyl-D-glucosamine(anhydrous)N-Acetylmuramyl beta -1,4-N-acetylglucosaminidase | H2O + N-Acetyl-D-glucosamine(anhydrous)N-Acetylmuramic acid -> N-Acetyl-D-glucosamine + 1,6-anhydrous-N-Acetylmuramate | cytosol | - | ECO26_1440 | -
N-acetylglucosamine kinase | ATP + N-Acetyl-D-glucosamine -> ADP + N-Acetyl-D-glucosamine 6-phosphate + H+ | cytosol | 2.7.1.59 | ECO26_1452 | -
1,6-anhydrous-N-Acetylmuramate kinase | H2O + 1,6-anhydrous-N-Acetylmuramate + ATP -> ADP + N-acetylmuramate 6-phosphate + H+ | cytosol | - | ECO26_2369 | -
GlcNAc-anhMurNAc tripeptide transport in via proton symport (periplasm) | H+ [periplasm] + N-Acetyl-D-glucosamine(anhydrous)N-Acetylmuramyl-tripeptide [periplasm] -> N-Acetyl-D-glucosamine(anhydrous)N-Acetylmuramyl-tripeptide [cytosol] + H+ [cytosol] | several | - | ECO26_0468 | -
N-Acetyl-D-glucosamine(anhydrous)N-Acetylmuramyl-tripeptide amidase | H2O + N-Acetyl-D-glucosamine(anhydrous)N-Acetylmuramyl-tripeptide -> L-alanine-D-glutamate-meso-2,6-diaminoheptanedioate + N-Acetyl-D-glucosamine(anhydrous)N-Acetylmuramic acid | cytosol | - | ECO26_0112 | -
N-Acetyl-D-glucosamine(anhydrous)N-Acetylmuramyl-tripeptide beta -1,4-N-acetylglucosaminidase | N-Acetyl-D-glucosamine(anhydrous)N-Acetylmuramyl-tripeptide + H2O -> N-Acetyl-D-glucosamine + 1,6-anhydrous-N-Acetylmuramyl-tripeptide | cytosol | - | ECO26_1440 | -
anhydrous-N-Acetylmuramyl-tripeptide amidase | H2O + 1,6-anhydrous-N-Acetylmuramyl-tripeptide -> L-alanine-D-glutamate-meso-2,6-diaminoheptanedioate + 1,6-anhydrous-N-Acetylmuramate | cytosol | - | ECO26_0112 | -
N-Acetyl-D-glucosamine(anhydrous)N-Acetylmuramyl-tetrapeptide amidase (periplasm) | H2O + N-Acetyl-D-glucosamine(anhydrous)N-Acetylmuramyl-tetrapeptide -> N-Acetyl-D-glucosamine(anhydrous)N-Acetylmuramic acid + L-alanine-D-glutamate-meso-2,6-diaminoheptanedioate-D-alanine | periplasm | - | ECO26_3487 or ECO26_3889 or ECO26_5335 | -
tetrapeptide L,D-carboxypeptidase (periplasm) | L-alanine-D-glutamate-meso-2,6-diaminoheptanedioate-D-alanine + H2O -> L-alanine-D-glutamate-meso-2,6-diaminoheptanedioate + D-Alanine | periplasm | - | - | -
tetrapeptide (LalaDgluMdapDala) transport via ABC system (periplasm) | H2O [cytosol] + L-alanine-D-glutamate-meso-2,6-diaminoheptanedioate-D-alanine [periplasm] + ATP [cytosol] -> ADP [cytosol] + H+ [cytosol] + L-alanine-D-glutamate-meso-2,6-diaminoheptanedioate-D-alanine [cytosol] + Phosphate [cytosol] | several | - | ECO26_1754 and ECO26_1755 and ECO26_1756 and ECO26_1757 and ECO26_1758 | -
tetrapeptide L,D-carboxypeptidase | H2O + L-alanine-D-glutamate-meso-2,6-diaminoheptanedioate-D-alanine -> L-alanine-D-glutamate-meso-2,6-diaminoheptanedioate + D-Alanine | cytosol | - | ECO26_1705 | -
UDP-N-acetylmuramate:L-alanyl-gamma-D-glutamyl-meso-diaminopimelate-D-alanine ligase | UDP-N-acetylmuramate + ATP + L-alanine-D-glutamate-meso-2,6-diaminoheptanedioate-D-alanine -> ADP + UDP-N-acetylmuramoyl-L-alanyl-D-gamma-glutamyl-meso-2,6-diaminopimelate-D-alanine + H+ + Phosphate | cytosol | - | ECO26_5400 | -
UDP-N-acetylmuramoyl-L-alanyl-D-gamma-glutamyl-meso-2,6-diaminopimelate-D-alanine L,D-carboxypeptidase | H2O + UDP-N-acetylmuramoyl-L-alanyl-D-gamma-glutamyl-meso-2,6-diaminopimelate-D-alanine -> UDP-N-acetylmuramoyl-L-alanyl-D-gamma-glutamyl-meso-2,6-diaminopimelate + D-Alanine | cytosol | - | ECO26_1705 | -
N-Acetyl-D-glucosamine(anhydrous)N-Acetylmuramyl-tetrapeptide L,D-carboxypeptidase (periplasmic) | H2O + N-Acetyl-D-glucosamine(anhydrous)N-Acetylmuramyl-tetrapeptide -> D-Alanine + N-Acetyl-D-glucosamine(anhydrous)N-Acetylmuramyl-tripeptide | periplasm | - | - | -
GlcNAc-anhMurNAc tetrapeptide transport in via proton symport (periplasm) | H+ [periplasm] + N-Acetyl-D-glucosamine(anhydrous)N-Acetylmuramyl-tetrapeptide [periplasm] -> N-Acetyl-D-glucosamine(anhydrous)N-Acetylmuramyl-tetrapeptide [cytosol] + H+ [cytosol] | several | - | ECO26_0468 | -
N-Acetyl-D-glucosamine(anhydrous)N-Acetylmuramyl-tetrapeptide amidase | N-Acetyl-D-glucosamine(anhydrous)N-Acetylmuramyl-tetrapeptide + H2O -> L-alanine-D-glutamate-meso-2,6-diaminoheptanedioate-D-alanine + N-Acetyl-D-glucosamine(anhydrous)N-Acetylmuramic acid | cytosol | - | ECO26_0112 | -
N-Acetyl-D-glucosamine(anhydrous)N-Acetylmuramyl-tetrapeptide L,D-carboxypeptidase | N-Acetyl-D-glucosamine(anhydrous)N-Acetylmuramyl-tetrapeptide + H2O -> D-Alanine + N-Acetyl-D-glucosamine(anhydrous)N-Acetylmuramyl-tripeptide | cytosol | - | ECO26_1705 | -
N-Acetyl-D-glucosamine(anhydrous)N-Acetylmuramyl-tetrapeptide beta -1,4-N-acetylglucosaminidase | N-Acetyl-D-glucosamine(anhydrous)N-Acetylmuramyl-tetrapeptide + H2O -> 1,6-anhydrous-N-Acetylmuramyl-tetrapeptide + N-Acetyl-D-glucosamine | cytosol | - | ECO26_1440 | -
anhydrous-N-Acetylmuramyl-tetrapeptide amidase | 1,6-anhydrous-N-Acetylmuramyl-tetrapeptide + H2O -> 1,6-anhydrous-N-Acetylmuramate + L-alanine-D-glutamate-meso-2,6-diaminoheptanedioate-D-alanine | cytosol | - | ECO26_0112 | -
anhydrous-N-Acetylmuramyl-tetrapeptide L,D-carboxypeptidase | 1,6-anhydrous-N-Acetylmuramyl-tetrapeptide + H2O -> D-Alanine + 1,6-anhydrous-N-Acetylmuramyl-tripeptide | cytosol | - | ECO26_1705 | -
murein D,D-endopeptidase (murein5px4p) (periplasm) | two disacharide linked murein units, pentapeptide crosslinked tetrapeptide (A2pm->D-ala) (middle of chain) + H2O -> two linked disacharide pentapeptide and tetrapeptide murein units (uncrosslinked, middle of chain) | periplasm | - | ECO26_4286 or ECO26_3316 or ECO26_3047 | -
murein D,D-endopeptidase (murein4px4px4p) (periplasm) | three disacharide linked murein units (tetrapeptide crosslinked tetrapeptide (A2pm->D-ala) & tetrapeptide corsslinked tetrapeptide (A2pm->D-ala)) (middle of chain) + H2O -> three disacharide linked murein units (tetrapeptide crosslinked tetrapeptide (A2pm->D-ala), one uncrosslinked tetrapaptide) (middle of chain) | periplasm | - | ECO26_4286 or ECO26_3316 or ECO26_3047 | -
murein lytic transglycosylase (murein4px4p4p) (periplasm) | three disacharide linked murein units (tetrapeptide crosslinked tetrapeptide (A2pm->D-ala), one uncrosslinked tetrapaptide) (middle of chain) -> two disacharide linked murein units, tetrapeptide corsslinked tetrapeptide (A2pm->D-ala) (middle of chain) + N-Acetyl-D-glucosamine(anhydrous)N-Acetylmuramyl-tetrapeptide | periplasm | - | ECO26_3764 or ECO26_1706 or ECO26_4065 or ECO26_3605 or ECO26_5598 or ECO26_3883 | -
murein D,D-endopeptidase (murein4px4p) (periplasm) | two disacharide linked murein units, tetrapeptide corsslinked tetrapeptide (A2pm->D-ala) (middle of chain) + H2O -> two linked disacharide tetrapeptide murein units (uncrosslinked, middle of chain) | periplasm | - | ECO26_4286 or ECO26_3316 or ECO26_3047 | -
murein lytic transglycosylase (murein4p4p) (periplasm) | two linked disacharide tetrapeptide murein units (uncrosslinked, middle of chain) -> 2 N-Acetyl-D-glucosamine(anhydrous)N-Acetylmuramyl-tetrapeptide | periplasm | - | ECO26_3605 or ECO26_4065 or ECO26_5598 or ECO26_3883 or ECO26_3764 or ECO26_1706 | -
murein L,D-endopeptidase (murein3px3p) (periplasm) | H2O + two disacharide linked murein units, tripeptide crosslinked tripeptide (A2pm->A2pm) (middle of chain) -> two linked disacharide tripeptide murein units (uncrosslinked, middle of chain) | periplasm | - | - | -
murein lytic transglycosylase (murein3p3p) (periplasm) | two linked disacharide tripeptide murein units (uncrosslinked, middle of chain) -> 2 N-Acetyl-D-glucosamine(anhydrous)N-Acetylmuramyl-tripeptide | periplasm | - | ECO26_1706 or ECO26_4065 or ECO26_3605 or ECO26_5598 or ECO26_3883 or ECO26_3764 | -
murein L,D-endopeptidase (murein5px3p) (periplasm) | H2O + two disacharide linked murein units, pentapeptide corsslinked tripeptide (A2pm->A2pm) (middle of chain) -> two linked disacharide pentapeptide and tripeptide murein units (uncrosslinked, middle of chain) | periplasm | - | - | -